PWY-8072 in an organism or community that the file does not name
Subsystem of GCA_900537995.1 (dienerlab/2026_strain_course), a genome-scale metabolic model of an organism or community that the file does not name. It holds 6 reactions and 3 genes.

- L-Alanine <-> D-Alanine in the cytosol. alanine racemase (EC 5.1.1.10, 5.1.1.1), encoded by LR027880_1_1466 or LR027880_1_1725 or LR027880_1_1945.
- L-Glutamine <-> D-Glutamine in the cytosol. glutamine racemase (EC 5.1.1.10, 5.1.1.1), encoded by LR027880_1_1466 or LR027880_1_1725 or LR027880_1_1945.
- L-Serine <-> D-Serine in the cytosol. serine racemase (EC 5.1.1.10, 5.1.1.1), encoded by LR027880_1_1466 or LR027880_1_1725 or LR027880_1_1945.
- Ornithine <-> D-Ornithine in the cytosol. ornithine racemase (EC 5.1.1.10, 5.1.1.1), encoded by LR027880_1_1466 or LR027880_1_1725 or LR027880_1_1945.
- L-Cysteine <-> D-Cysteine in the cytosol. 2-Amino-3-mercaptopropionic acid racemase (EC 5.1.1.10, 5.1.1.1), encoded by LR027880_1_1466 or LR027880_1_1725 or LR027880_1_1945.
- L-Amino acid <-> D-Amino acid in the cytosol. amino-acid racemase (EC 5.1.1.10, 5.1.1.1), encoded by LR027880_1_1466 or LR027880_1_1725 or LR027880_1_1945.

Genes: LR027880_1_1466, LR027880_1_1725, LR027880_1_1945